One subsystem of AGORA2 Staphylococcus epidermidis 14 1 R1 SE, a genome-scale metabolic model of Staphylococcus epidermidis 14 1 R1 SE, version 2.01: 36 reactions and 31 genes.

- 2-methylbutanoyl-CoA(4-) + dihydrolipoamide ⇌ S-(2-Methylbutanoyl)-dihydrolipoamide + CoA in the cytosol. (S)-2-methylbutanoyl-CoA:enzyme N6-(dihydrolipoyl)lysine S-(2-methylbutanoyl)transferase (EC 2.3.1.168), encoded by HMPREF9956_RS03195.
- dihydrolipoamide + Isovaleryl-CoA ⇌ S-(2-Methylbutanoyl)-dihydrolipoamide + CoA in the cytosol. 3-methylbutanoyl-CoA:enzyme N6-(dihydrolipoyl)lysine (EC 2.3.1.168), encoded by HMPREF9956_RS03195.
- 2-Methyl-1-hydroxybutyl-TPP + lipoamide ⇌ S-(2-Methylbutanoyl)-dihydrolipoamide + Thiamine diphosphate in the cytosol. LPAMMBT2 (EC 1.2.4.4), encoded by HMPREF9956_RS03205 and HMPREF9956_RS03200.
- 3-methyl-2-oxobutanoate + H+ + Thiamine diphosphate → 2-Methyl-1-hydroxypropyl-TPP + CO2 in the cytosol. Branched-chain alpha-keto acid dehydrogenase, E1 component, beta subunit (EC 1.2.4.4), encoded by HMPREF9956_RS03205 and HMPREF9956_RS03200.
- 2-Methyl-1-hydroxypropyl-TPP + lipoamide ⇌ S-(2-Methylpropanoyl)-dihydrolipoamide + Thiamine diphosphate in the cytosol. LPAMMPT (EC 1.2.4.4), encoded by HMPREF9956_RS03205 and HMPREF9956_RS03200.
- dihydrolipoamide + isobutyryl-CoA(4-) ⇌ S-(2-Methylpropanoyl)-dihydrolipoamide + CoA in the cytosol. 2-methylpropanoyl-coa[c]:enzyme N6-(dihydrolipoyl)lysine (EC 2.3.1.168), encoded by HMPREF9956_RS03195.
- 3-methyl-2-oxopentanoate + H+ + Thiamine diphosphate → 2-Methyl-1-hydroxybutyl-TPP + CO2 in the cytosol. 3 methyl 2 oxopentanoate decarboxylase (EC 1.2.4.4), encoded by HMPREF9956_RS03200 and HMPREF9956_RS03205.
- 4-methyl-2-oxopentanoate + H+ + Thiamine diphosphate → 3-Methyl-1-hydroxybutyl-TPP + CO2 in the cytosol. 4-methyl-2-oxopentanoate decarboxylase (EC 1.2.4.4), encoded by HMPREF9956_RS03200 and HMPREF9956_RS03205.
- 3-Methyl-1-hydroxybutyl-TPP + lipoamide ⇌ S-(3-Methylbutanoyl)-dihydrolipoamide + Thiamine diphosphate in the cytosol. LPAMMBT (EC 1.2.4.4), encoded by HMPREF9956_RS03205 and HMPREF9956_RS03200.
- 2-Oxobutanoate + Hydroxy ethyl Thiamin diphosphate ⇌ (S)-2-Aceto-2-hydroxybutanoate + Thiamine diphosphate in the cytosol. (S)-2-Aceto-2-hydroxybutanoate pyruvate-lyase (carboxylating) (EC 2.2.1.6), encoded by 1000590.6.236_6.peg or 1000590.6.237_7.peg.
- (S)-2-Aceto-2-hydroxybutanoate ⇌ (R)-3-Hydroxy-3-methyl-2-oxopentanoate in the cytosol. (S)-2-Aceto-2-hydroxybutanoate isomerase (EC 1.1.1.86, 5.4.99.3), encoded by (HMPREF9956_RS01115 or WP_002447533.1) or (WP_002447533.1 or HMPREF9956_RS01115).
- (R)-2,3-Dihydroxy-3-methylpentanoate + NADP+ ⇌ (R)-3-Hydroxy-3-methyl-2-oxopentanoate + H+ + NADPH in the cytosol. (R)-2,3-Dihydroxy-3-methylpentanoate:NADP+ oxidoreductase (EC 1.1.1.86), encoded by (WP_002447533.1 or HMPREF9956_RS01115) or (HMPREF9956_RS01115 or WP_002447533.1).
- (S)-2-Aceto-2-hydroxybutanoate + H+ + NADPH ⇌ (R)-2,3-Dihydroxy-3-methylpentanoate + NADP+ in the cytosol. ketol-acid reductoisomerase (2-Acetolactate) (EC 1.1.1.86), encoded by 1000590.6.238.peg.
- (R)-2,3-Dihydroxy-3-methylpentanoate → 3-methyl-2-oxopentanoate + H2O in the cytosol. Dihydroxy-acid dehydratase (2,3-dihydroxy-3-methylpentanoate) (EC 4.2.1.9), encoded by 1000590.6.235.peg.
- 2-Oxoglutarate + L-isoleucine ⇌ 3-methyl-2-oxopentanoate + L-glutamate in the cytosol. Isoleucine Transaminase (EC 2.6.1.42), encoded by 1000590.6.1169_18.peg.
- 2-Oxoglutarate + L-leucine ⇌ 4-methyl-2-oxopentanoate + L-glutamate in the cytosol. Leucine Transaminase (EC 2.6.1.42, 2.6.1.6, 2.6.1.67), encoded by 1000590.6.1169_18.peg.
- 2-Oxoglutarate + L-valine ⇌ 3-methyl-2-oxobutanoate + L-glutamate in the cytosol. Valine Transaminase (EC 2.6.1.42, 2.6.1.6), encoded by 1000590.6.1169_18.peg.
- 3-Carboxy-3-hydroxy-4-methylpentanoate + CoA + H+ ⇌ 3-methyl-2-oxobutanoate + Acetyl-CoA + H2O in the cytosol. 3-methyl-2-oxobutanoate synthase (EC 2.3.3.13, 4.1.3.12), encoded by 1000590.6.239.peg.
- H+ + Pyruvate + Thiamine diphosphate → CO2 + Hydroxy ethyl Thiamin diphosphate in the cytosol. pyruvatethiamin diphosphate acetaldehydetransferase (EC 2.2.1.6), encoded by (HMPREF9956_RS07360 or WP_002475709.1) or (HMPREF9956_RS01110 and HMPREF9956_RS01105) or HMPREF9956_RS06700 or (HMPREF9956_RS06975 and HMPREF9956_RS06970) or (WP_002475638.1 or EQW00_RS04440 [WP_001830009.1]) or (HMPREF9956_RS07360 or WP_002475709.1).
- (S)-2-Acetolactate + Thiamine diphosphate ⇌ Hydroxy ethyl Thiamin diphosphate + Pyruvate in the cytosol. 2-Acetolactate pyruvate-lyase (carboxylating) (EC 2.2.1.6), encoded by 1000590.6.236_6.peg or 1000590.6.237_7.peg.
- H+ + 2 Pyruvate → (S)-2-Acetolactate + CO2 in the cytosol. acetolactate synthase (EC 2.2.1.6), encoded by EQW00_RS04440 [WP_001830009.1] or WP_002475638.1.
- (S)-2-Acetolactate ⇌ 2-Oxo-3-hydroxyisovalerate in the cytosol. (S)-2-Acetolactate isomerase (EC 5.4.99.3, 1.1.1.86), encoded by 1000590.6.238.peg.
- (R)-2,3-Dihydroxy-3-methylbutanoate + NADP+ ⇌ 2-Oxo-3-hydroxyisovalerate + H+ + NADPH in the cytosol. ketol-acid reductoisomerase (2,3-dihydroxy-3-methylbutanoate) (EC 1.1.1.86), encoded by 1000590.6.238.peg.
- (R)-2,3-Dihydroxy-3-methylbutanoate + NADP+ ⇌ (S)-2-Acetolactate + H+ + NADPH in the cytosol. ketol-acid reductoisomerase (2,3-dihydroxy-3-methylbutanoate) (EC 1.1.1.86), encoded by 1000590.6.238.peg.
- S-Acetyldihydrolipoamide + Thiamine diphosphate → Hydroxy ethyl Thiamin diphosphate + lipoamide in the cytosol. Lipoamide synthase (EC 1.2.4.1), encoded by HMPREF9956_RS06975 and HMPREF9956_RS06970.
- 2 2-methylbutanoyl-CoA(4-) + O2 → 2 2-methylcrotonoyl-CoA(4-) + 2 H2O in the cytosol. (S)-2-methylbutanoyl-CoA:oxygen 2,3-oxidoreductase (EC 1.3.8.1), encoded by HMPREF9956_RS11805.
- 2 isobutyryl-CoA(4-) + O2 → 2 2-Methylprop-2-enoyl-CoA + 2 H2O in the cytosol. acyl-CoA dehydrogenase (Isobutiryl-CoA) (EC 1.3.8.1), encoded by HMPREF9956_RS11805.
- (R)-2,3-Dihydroxy-3-methylbutanoate → 3-methyl-2-oxobutanoate + H2O in the cytosol. dihydroxy-acid dehydratase (2,3-dihydroxy-3-methylbutanoate) (EC 4.2.1.9), encoded by 1000590.6.235.peg.
- 3-hydroxy-2-methylpropanoate + NAD+ → 2-methyl-3-oxopropanoate + H+ + NADH in the cytosol. 3 hydroxyisobutyrate dehydrogenase (EC 1.1.1.31), encoded by WP_002475057.1 or HMPREF9956_RS01540 or HMPREF9956_RS05090.
- D-erythro-3-Methylmalate + NAD+ → 2-Oxobutanoate + CO2 + NADH in the cytosol. (2R,3S)-3-methylmalate:NAD+ oxidoreductase, encoded by 1000590.6.240.peg.
- 3-Carboxy-2-hydroxy-4-methylpentanoate + NAD+ ⇌ 3-Carboxy-4-methyl-2-oxopentanoate + H+ + NADH in the cytosol. 3-isopropylmalate dehydrogenase (EC 1.1.1.85), encoded by 1000590.6.240.peg.
- 3-Carboxy-4-methyl-2-oxopentanoate + H+ → 4-methyl-2-oxopentanoate + CO2 in the cytosol. 2-Oxo-4-methyl-3-carboxypentanoate decarboxylation (EC 1.1.1.85), no gene assigned.
- 3-Carboxy-2-hydroxy-4-methylpentanoate ⇌ 2-Isopropylmaleate + H2O in the cytosol. 3-isopropylmalate dehydratase (EC 4.2.1.33), encoded by 1000590.6.241_15.peg or 1000590.6.242_16.peg.
- 2-Isopropylmaleate + H2O ⇌ 3-Carboxy-3-hydroxy-4-methylpentanoate in the cytosol. 2-isopropylmalate hydratase (EC 4.2.1.33), encoded by 1000590.6.241_15.peg or 1000590.6.242_16.peg.
- 2-methylacetoacetyl-CoA(4-) + CoA → Acetyl-CoA + Propanoyl-CoA in the cytosol. 2-Methylacetyl-CoA thiolase (EC 2.3.1.16), encoded by HMPREF9956_RS06015 or HMPREF9956_RS10405.
- H+ + L-valine ⇌ CO2 + Isobutylamine in the cytosol. L-Valine carboxy-lyase, encoded by HMPREF9956_RS04550 or WP_002475373.1.

Subsystem: Valine, leucine, and isoleucine metabolism